Terpenoid backbone biosynthesis in Streptococcus agalactiae GB00083
Subsystem of AGORA2 Streptococcus agalactiae GB00083, a genome-scale metabolic model of Streptococcus agalactiae GB00083, version 2.01. It holds 8 reactions and 6 genes.

reaction | equation | compartment | EC | gene rule | PMID
geranylgeranyltranstransferase | 2-trans,6-trans,10-trans-geranylgeranyl diphosphate(3-) + Isopentenyl diphosphate -> all-trans-Pentaprenyl diphosphate + Diphosphate | cytosol | 2.5.1.81 | SAG0307_RS115475 | -
trans-pentaprenyltranstransferase | Isopentenyl diphosphate + all-trans-Pentaprenyl diphosphate -> all-trans-Hexaprenyl diphosphate + Diphosphate | cytosol | 2.5.1.90 | SAG0307_RS115475 | -
trans-hexaprenyltranstransferase | all-trans-Hexaprenyl diphosphate + Isopentenyl diphosphate -> all-trans-Heptaprenyl diphosphate + Diphosphate | cytosol | 2.5.1.30 | SAG0307_RS115475 and unknown gene | -
all-trans-Heptaprenyltransferase | all-trans-Heptaprenyl diphosphate + Isopentenyl diphosphate -> all-trans-Octaprenyl diphosphate + Diphosphate | cytosol | 2.5.1.90 | - | -
dimethylallyl-diphosphate:leachianone-G 2-dimethylallyltransferase | Dimethylallyl diphosphate + Leachianone G <-> Diphosphate + Sophoraflavanone G | cytosol | - | SAG0307_RS119920 | -
2-C-methyl-D-erythritol 4-phosphate cytidylyltransferase | 2-C-methyl-D-erythritol 4-phosphate + CTP + proton -> 4-(cytidine 5-diphospho)-2-C-methyl-D-erythritol + Diphosphate | cytosol | 2.7.7.60 | SAG0307_RS120565 or WP_011074745.1 | -
4-(cytidine 5-diphospho)-2-C-methyl-D-erythritol kinase | 4-(cytidine 5-diphospho)-2-C-methyl-D-erythritol + ATP -> 2-phospho-4-(cytidine 5-diphospho)-2-C-methyl-D-erythritol + ADP + proton | cytosol | 2.7.1.148 | SAG0307_RS119435 | -
S-prenyl-L-cysteine:oxygen oxidoreductase | Water + O2 + Prenyl-L-cysteine -> L-cysteine + Hydrogen peroxide + Prenal | cytosol | - | WP_000438899.1 | -

Genes: SAG0307_RS119435, SAG0307_RS115475, SAG0307_RS119920, SAG0307_RS120565, WP_011074745.1, WP_000438899.1